Fatty acid biosynthesis in Escherichia coli EC4422
Subsystem of AGORA2 Escherichia coli EC4422, a genome-scale metabolic model of Escherichia coli EC4422, version 2.01. It holds 3 reactions and 2 genes.

reaction | equation | compartment | EC | gene rule | PMID
3-Hydroxy-OPC4-CoA :NAD+ Oxidoreductase | 3-Hydroxy-OPC4-CoA + Nicotinamide adenine dinucleotide <=> 3-Oxo-OPC4-CoA + proton + Nicotinamide adenine dinucleotide - reduced | cytosol | - | ECEC4422_RS09470 or ECEC4422_RS02125 | -
3-Hydroxy-OPC6-CoA:NAD+ Oxidoreductase | 3-Hydroxy-OPC6-CoA + Nicotinamide adenine dinucleotide <=> 3-Oxo-OPC6-CoA + proton + Nicotinamide adenine dinucleotide - reduced | cytosol | - | ECEC4422_RS09470 or ECEC4422_RS02125 | -
3-Hydroxy-OPC8-CoA:NAD+ Oxidoreductase | 3-Hydroxy-OPC8-CoA + Nicotinamide adenine dinucleotide <=> 3-Oxo-OPC8-CoA + proton + Nicotinamide adenine dinucleotide - reduced | cytosol | - | ECEC4422_RS02125 or ECEC4422_RS09470 | -